erythritol biosynthesis II in an organism or community that the file does not name
Subsystem of L_lactis_NZ9000 (DriesClose/Validation-PaRMMoSaHN), a genome-scale metabolic model of an organism or community that the file does not name. It holds 4 reactions and 5 genes.

1. Ethanol:NADP+ oxidoreductase (rxn00536_c0), EC 1.1.1.2
   NADP + Ethanol <-> H+ + NADPH + Acetaldehyde  (cytosol)
   Genes: KDHFCO_12640

2. Glycerol:NADP+ oxidoreductase (rxn00765_c0), EC 1.1.1.21, 1.1.1.139
   NADP + Glycerol <-> H+ + NADPH + D-Glyceraldehyde  (cytosol)
   Genes: KDHFCO_01455 or KDHFCO_01865 or KDHFCO_06540 or KDHFCO_10675 or KDHFCO_12640

3. indole-3-ethanol:NADP+ oxidoreductase (rxn01939_c0), EC 1.1.1.2
   NADP + Tryptophol <-> H+ + NADPH + Indoleacetaldehyde  (cytosol)
   Genes: KDHFCO_12640

4. 6-Hydroxyhexanoate:NADP+ oxidoreductase (rxn03546_c0), EC 1.1.1.2
   NADP + 6-Hydroxyhexanoate <-> H+ + NADPH + 6-Oxohexanoate  (cytosol)
   Genes: KDHFCO_12640